A KEGG organism pathway
Organism: Corynebacterium glutamicum SCgG1 (Prokaryotes > Bacteria > Actinomycetota > Corynebacterium)
Genes are placed on KEGG's reference pathway by orthology. The organism may not use every step.

Reactions
- 1-Acyl-sn-glycerol 3-phosphate => Phosphatidate. Phosphatidate + CoA <=> 1-Acyl-sn-glycerol 3-phosphate + Acyl-CoA (R02241, EC 2.3.1.51). Catalysed by 1-acyl-sn-glycerol-3-phosphate acyltransferase: C624_10575.
- 1,2-Diacyl-sn-glycerol => Triacylglycerol. Triacylglycerol + CoA <=> 1,2-Diacyl-sn-glycerol + Acyl-CoA (R02251, EC 2.3.1.20). Catalysed by diacylglycerol O-acyltransferase / trehalose O-mycolyltransferase / mycolyltransferase Ag85: C624_14115.
- sn-Glycerol 3-phosphate => Glycerol. sn-Glycerol 3-phosphate + H2O <=> Glycerol + Orthophosphate (R00841, EC 3.1.3.21). Catalysed by glycerol-1-phosphatase: C624_07845.
- Glycerol => sn-Glycerol 3-phosphate. ATP + Glycerol <=> ADP + sn-Glycerol 3-phosphate (R00847, EC 2.7.1.30). Catalysed by glycerol kinase: glpK (C624_14170).
- D-Glyceraldehyde <=> D-Glycerate. D-Glyceraldehyde + NAD+ + H2O <=> D-Glycerate + NADH + H+ (R01752, EC 1.2.1.3). Catalysed by aldehyde dehydrogenase (NAD+): C624_00790, C624_00820, C624_03350, C624_11900, C624_13115.
- D-Glycerate => 2-Phospho-D-glycerate. D-Glycerate + ATP <=> 2-Phospho-D-glycerate + ADP (R08572, EC 2.7.1.165). Catalysed by glycerate 2-kinase: C624_09140, C624_10060.
- Glycerol <=> D-Glyceraldehyde. Glycerol + NADP+ <=> D-Glyceraldehyde + NADPH + H+ (R01041, EC 1.1.1.2). Catalysed by alcohol dehydrogenase (NADP+): C624_02030.

The pathway described above: Glycerolipid metabolism - Corynebacterium glutamicum SCgG1
KEGG pathway cgs00561
Class: Metabolism > Lipid metabolism
